Glycine degradation in Homo sapiens
Subsystem of S1SBMLmodel (stellaprins/Human1_RPE-PR), a genome-scale metabolic model of Homo sapiens. It holds 6 reactions and 6 genes.

1. GLYATm Acetyl-CoA + Glycine --> CoA + L-2-Amino-3-oxobutanoic acid (GLYATm), EC 2.3.1.29
   Acetyl-CoA + Glycine ⇌ L-2-Amino-3-oxobutanoic acid + CoA  (mitochondrion)
   Genes: GCAT
   Note: Model Reaction Number: 265
Description: Acetyl-CoA + Glycine --> CoA + L-2-Amino-3-oxobutanoic acid
Recon2 id: GLYATm
Recon2 formula: accoa[m] + gly[m] --> coa[m] + 2aobut[m]
KEGG id: R00371
GENE_LIST: GCAT
HGNC:4188
Gene name: glycine C-acetyltransferase
MitoCarta: TRUE
MitoCarta score: 19.7152
HPA mRNA level in heart tissue: Medium
HPA protein level in heart tissue: Medium

2. AOBUTDsm L-2-Amino-3-oxobutanoic acid --> Aminoacetone + CO2 (AOBUTDsm), EC 1.1.1.381
   L-2-Amino-3-oxobutanoic acid + H → Aminoacetone + CO2  (mitochondrion)
   Genes: Non-enzymatic
   Note: Model Reaction Number: 266
Description: L-2-Amino-3-oxobutanoic acid --> Aminoacetone + CO2
Recon2 id: AOBUTDsm
Recon2 formula: h[m] + 2aobut[m] -> co2[m] + aact[m]
KEGG id: R03758
GENE_LIST: Non-enzymatic
Non-enzymatic
Gene name: Non-enzymatic
Directionality rationale: CO2 production, KEGG

3. AACTOORm MitoCore Aminoacetone + H2O + Oxygen --> Methylglyoxal + Ammonia + Hydrogen peroxide (AACTOORm_MitoCore), EC 1.4.3.4
   Aminoacetone + H2O + Oxygen → Hydrogen peroxide + Methylglyoxal + Ammonia  (mitochondrion)
   Genes: MAOB
   Note: Model Reaction Number: 267
Description: Aminoacetone + H2O + Oxygen --> Methylglyoxal + Ammonia + Hydrogen peroxide
Recon2 id: AACTOOR
Recon2 formula: h2o[c] + o2[c] + aact[c] -> h2o2[c] + nh4[c] + mthgxl[c]
KEGG id: R02529
GENE_LIST: MAOB
HGNC:6834
Gene name: monoamine oxidase B
MitoCarta: TRUE
MitoCarta score: 4.5081
Directionality rationale: Oxygen consumption, ammonia production, KEGG, HumanCyc
HPA mRNA level in heart tissue: High
HPA protein level in heart tissue: High

4. LGTHLm MitoCore Glutathione + Methylglyoxal -->(R)-S-Lactoylglutathione (LGTHLm_MitoCore), EC 4.4.1.5
   Glutathione + Methylglyoxal ⇌ (R)-S-Lactoylglutathione  (mitochondrion)
   Genes: GLO1
   Note: Model Reaction Number: 268
Description: Glutathione + Methylglyoxal -->(R)-S-Lactoylglutathione
Recon2 id: LGTHL
Recon2 formula: mthgxl[c] + gthrd[c] -> lgt_S[c]
KEGG id: R02530
GENE_LIST: GLO1
HGNC:4323
Gene name: glyoxalase I
MitoCarta: FALSE
MitoCarta score: -5.0445
HPA mRNA level in heart tissue: Medium
HPA protein level in heart tissue: Not detected

5. GLYOXm (R)-S-Lactoylglutathione + H2O --> Glutathione + (R)-Lactate (GLYOXm), EC 3.1.2.6
   H2O + (R)-S-Lactoylglutathione → Glutathione + H + (R)-Lactate  (mitochondrion)
   Genes: HAGH
   Note: Model Reaction Number: 269
Description: (R)-S-Lactoylglutathione + H2O --> Glutathione + (R)-Lactate
Recon2 id: GLYOXm
Recon2 formula: h2o[m] + lgt_S[m] -> h[m] + gthrd[m] + lac_D[m]
KEGG id: R01736
GENE_LIST: HAGH
HGNC:4805
Gene name: hydroxyacylglutathione hydrolase
MitoCarta: TRUE
MitoCarta score: 21.5442
Directionality rationale: KEGG, HumanCyc, Delta G 5.8kJ/mol
HPA mRNA level in heart tissue: High
HPA protein level in heart tissue: Medium

6. LDH Dm MitoCore (R)-Lactate + NAD+ --> Pyruvate + NADH + H+ (LDH_Dm_MitoCore), EC 1.1.1.28
   (R)-Lactate + NAD ⇌ H + NADH + Pyruvate  (mitochondrion)
   Genes: LDHD
   Note: Model Reaction Number: 270
Description: (R)-Lactate + NAD+ --> Pyruvate + NADH + H+
Recon2 id: LDH_D
Recon2 formula: nad[c] + lac_D[c] --> h[c] + nadh[c] + pyr[c]
KEGG id: R00704
GENE_LIST: LDHD
HGNC:19708
Gene name: Probable D-lactate dehydrogenase, mitochondrial
MitoCarta: TRUE
MitoCarta score: 13.493
HPA mRNA level in heart tissue: Medium
HPA protein level in heart tissue: High

Genes: GCAT, Non-enzymatic, MAOB, GLO1, HAGH, LDHD